Generic genome-scale metabolic model of Homo sapiens (QuantitativeBiology/ai-hackathon-humangem): Prostaglandin biosynthesis
Organism: Homo sapiens
67 reactions and 48 genes.

- arachidonate + 2 O2 -> prostaglandin G2 in the endoplasmic reticulum. Arachidonate:oxygen oxidoreductase (EC 1.14.99.1), encoded by PTGS2 or PTGS1. PMID 4521806, 4776443.
- H+ + NADPH + prostaglandin G2 -> H2O + NADP+ + prostaglandin H2 in the endoplasmic reticulum. prostaglandin-endoperoxide synthase (prostaglandin G2) (EC 1.14.99.1), encoded by PTGS2 or PTGS1. PMID 4514999.
- prostaglandin H2 -> prostaglandin I2 in the endoplasmic reticulum. prostaglandin I2 synthase (prostaglandin H2) (EC 5.3.99.4), encoded by PTGIS. PMID 15115769.
- H2O + prostaglandin I2 -> 6-oxo-prostaglandin F1alpha in the endoplasmic reticulum. prostaglandin I2 hydrolysis, no gene assigned. PMID 10534257.
- prostaglandin H2 -> thromboxane A2 in the endoplasmic reticulum. thromboxane A synthase (prostaglandin H2) (EC 5.3.99.5), encoded by TBXAS1. PMID 7925341, 11465543.
- H2O + thromboxane A2 -> thromboxane B2 in the endoplasmic reticulum. thromboxane A2 hydrolysis, no gene assigned.
- 11-dehydro-thromboxane B2 + H+ + NADH <-> NAD+ + thromboxane B2 in the cytosol. NAD Dependent 11-Hydroxythromboxane B2 Dehydrogenase, no gene assigned.
- H2O + prostaglandin I2 -> 6-oxo-prostaglandin F1alpha in the cytosol. prostaglandin I2 hydrolysis, no gene assigned.
- 6-oxo-prostaglandin E1 + H+ + NADH <-> 6-oxo-prostaglandin F1alpha + NAD+ in the cytosol. 6-oxo-prostaglandin E1 reduction, no gene assigned.
- 6-oxo-prostaglandin F1alpha + 2 H+ + 2 NADH <-> H2O + 2 NAD+ + prostaglandin F1alpha in the cytosol. 6-oxo-prostaglandin F1alpha reduction, no gene assigned.
- H2O + prostaglandin A2 <-> prostaglandin E2 in the cytosol. scavenger receptor class F (prostaglandin A2) (EC 4.2.1.-), encoded by SCARF2. PMID 10200320, 234423.
- H2O + prostaglandin B2 <-> prostaglandin E2 in the cytosol. prostaglandin B2 hydrolysis, no gene assigned. PMID 11447235.
- H2O + prostaglandin-PGE2-glyceryl ester <-> glycerol + H+ + prostaglandin E2 in the cytosol. prostaglandin-PGE2-glyceryl ester hydrolysis (EC 3.1.-.-), no gene assigned. PMID 11447235.
- H2O + prostaglandin-PGE2-1-glyceryl ester <-> glycerol + H+ + prostaglandin E2 in the cytosol. prostaglandin-PGE2-1-glyceryl ester hydrolysis (EC 3.1.-.-), no gene assigned. PMID 11447235.
- H2O + prostaglandin-PGE2-3-glyceryl ester <-> glycerol + H+ + prostaglandin E2 in the cytosol. prostaglandin-PGE2-3-glyceryl ester hydrolysis (EC 3.1.-.-), no gene assigned. PMID 11447235.
- 2-arachidonoylglycerol + H2O <-> arachidonate + glycerol + H+ in the cytosol. fatty acid amide hydrolase (2-arachidonoylglycerol) (EC 3.5.1.99), encoded by FAAH. PMID 12023533, 11585048.
- arachidonate + ethanolamine -> anandamide + H2O in the cytosol. fatty acylamide amidohydrolase (EC 3.5.1.99), encoded by FAAH. PMID 11585048, 12023533, 12060782, 11585048.
- prostaglandin A2 <-> prostaglandin C2 in the cytosol. prostaglandin A2 to prostaglandin C2 conversion (EC 5.3.-.-), no gene assigned. PMID 234423.
- prostaglandin B2 <-> prostaglandin C2 in the cytosol. prostaglandin-A1 Delta-isomerase (prostaglandin B2) (EC 5.3.3.9), no gene assigned. PMID 234423.
- 15-keto-prostaglandin F2alpha + H+ + NADH <-> NAD+ + prostaglandin F2alpha in the cytosol. 15-keto-prostaglandin F2alpha reduction, encoded by HPGD.
- NAD+ + prostaglandin F2alpha -> H+ + NADH + prostaglandin H2 in the cytosol. prostaglandin-F synthase (prostaglandin F2alpha) (EC 1.1.1.188), no gene assigned.
- prostaglandin H2 -> prostaglandin E2 in the cytosol. prostaglandin E synthase (prostaglandin H2) (EC 5.3.99.3), encoded by PTGES3 or PTGES2 or PTGES. PMID 10922363.
- prostaglandin H2 -> prostaglandin D2 in the cytosol. prostaglandin-D synthase (prostaglandin H2) (EC 5.3.99.2), encoded by PTGDS or HPGDS.
- H+ + NADPH + prostaglandin D2 <-> NADP+ + prostaglandin F2alpha in the cytosol. aldo-keto reductase (prostaglandin D2) (EC 1.1.1.188), encoded by AKR1C3.
- NADP+ + prostaglandin F2alpha -> H+ + NADPH + prostaglandin H2 in the cytosol. aldo-keto reductase (prostaglandin F2alpha) (EC 1.1.1.188), encoded by AKR1C3. PMID 12543809, 7948008.
- 12(S)-HHT + H+ + malonic-dialdehyde <-> prostaglandin H2 in the cytosol. thromboxane A synthase (12(S)-HHT) (EC 5.3.99.5), encoded by TBXAS1. PMID 6812567, 6440597, 11097184, 6440597.
- NADP+ + prostaglandin F2alpha -> H+ + NADPH + prostaglandin E2 in the cytosol. carbonyl reductase (NADPH) (prostaglandin F2alpha) (EC 1.1.1.184, 1.1.1.189), encoded by DHRS4 or CBR1 or CBR3 or AKR1C3.
- prostaglandin D2 -> H2O + prostaglandin J2 in the cytosol. prostaglandin D2 dehydration (prostaglandin J2), no gene assigned. PMID 6578214, 11786541.
- GSH + prostaglandin J2 <-> S-(PGJ2)-glutathione in the cytosol. prostaglandin-F synthase (GSH) (EC 1.1.1.188, 2.5.1.18), encoded by MGST1 or GSTO2 or GSTP1 or MGST2 or GSTZ1 or GSTT2B or GSTM1 or GSTM5 or GSTM3 or MGST3 or PTGES or GSTO1 or HPGDS or GSTM4 or GSTA4 or GSTA3 or GSTA5 or AKR1C3 or GSTK1 or GSTM2 or GSTA1 or GSTA2. PMID 9755286, 9755286.
- delta-12-prostaglandin J2 <-> prostaglandin J2 in the cytosol. delta-12-prostaglandin J2 to prostaglandin J2 conversion, no gene assigned.
- 15-deoxy-prostaglandin J2 + H2O <-> prostaglandin J2 in the cytosol. 15-deoxy-prostaglandin J2 hydrolysis, no gene assigned. PMID 10200320, 8521498, 11786541.
- prostaglandin D2 -> 15-deoxy-delta-12,14-PGD2 + H2O in the cytosol. prostaglandin D2 dehydration (15-deoxy-delta-12,14-PGD2), no gene assigned. PMID 8521498, 11786541, 34620168.
- 15-dehydro-prostaglandin D2 + H+ + NADPH <-> NADP+ + prostaglandin D2 in the cytosol. 15-dehydro-prostaglandin D2 reduction, no gene assigned.
- 9-deoxy-delta12-PGD2 + H2O <-> 2 H+ + prostaglandin D2 in the cytosol. 9-deoxy-delta12-PGD2 hydrolysis, no gene assigned. PMID 9755286.
- prostaglandin D2 -> H2O + prostaglandin J2 in the endoplasmic reticulum. prostaglandin D2 dehydration (prostaglandin J2), no gene assigned. PMID 6578214, 11786541.
- prostaglandin D2 -> delta-12-prostaglandin J2 + H2O in the endoplasmic reticulum. prostaglandin D2 dehydration (delta-12-prostaglandin J2), no gene assigned. PMID 6578214, 11786541.
- 13,14-dihydro-15-keto-PGD2 <-> 15-dehydro-prostaglandin D2 + 2 H+ in the cytosol. 13,14-dihydro-15-keto-PGD2 to 15-dehydro-prostaglandin D2 conversion, no gene assigned.
- 15-oxo-prostaglandin E2-glyceryl ester + H+ + NADPH <-> NADP+ + prostaglandin-PGE2-glyceryl ester in the cytosol. 15-hydroxyprostaglandin dehydrogenase (15-oxo-prostaglandin E2-glyceryl ester) (EC 1.1.1.141), encoded by HPGD.
- H2O + prostaglandin-PGB2-glyceryl ester <-> prostaglandin-PGE2-glyceryl ester in the cytosol. prostaglandin-PGB2-glyceryl ester hydrolysis, no gene assigned. PMID 11447235.
- 1-lyso-2-arachidonoyl-phosphatidate + H2O <-> 2-arachidonoylglycerol + Pi in the cytosol. phosphatidate phosphatase (1-lyso-2-arachidonoyl-phosphatidate) (EC 3.1.3.4), encoded by PLPP1 or LPIN2 or PLPPR2 or PLPPR4 or PLPPR3 or LPIN3 or LPIN1 or PLPP2 or PLPP5 or PLPP3 or PLPP4. PMID 11641243.
- 2-arachidonoylglycerol + O2 -> 12-hydroperoxyeicosatetraenoate-glyceryl-ester in the cytosol. prostaglandin-endoperoxide synthase (2-arachidonoylglycerol) (EC 1.14.99.1), encoded by PTGS2 or PTGS1. PMID 12244105.
- 8-peroxy-(5Z,9E,11Z,14Z)-eicosatetraenoate + ascorbate + O2 -> 5,9-cyclo-6,8-cycloperoxy-12-hydroperoxy-(10E,14Z)-eicosadienoate + monodehydroascorbate in the cytosol. 8-peroxy-(5Z,9E,11Z,14Z)... to 5,9-cyclo-6,8-cycloperoxy-12... conversion, no gene assigned. PMID 2123555.
- 5,9-cyclo-6,8-cycloperoxy-12-hydroperoxy-(10E,14Z)-eicosadienoate + 2 ascorbate -> 5,9-cyclo-6,8,12-trihydroxy-(10E,14Z)-eicosadienoic acid + 2 dehydroascorbic acid + H2O in the cytosol. 5,9-cyclo-6,8-cycloperoxy-12... to 5,9-cyclo-6,8,12-trihydroxy... conversion, no gene assigned. PMID 2123555.
- 9-peroxy-(5Z,7E,11Z,14Z)-eicosatetraenoate + ascorbate + O2 -> 9,11-cycloperoxy-5-hydroperoxy-(6E,14Z)-eicosadienoate + monodehydroascorbate in the cytosol. 9-peroxy-(5Z,7E,11Z,14Z)... to 9,11-cycloperoxy-5-hydroperoxy... conversion, no gene assigned. PMID 2123555.
- 9,11-cycloperoxy-5-hydroperoxy-(6E,14Z)-eicosadienoate + 2 ascorbate -> 5,9,11-trihydroxyprosta-(6E,14Z)-dien-1-oate + 2 dehydroascorbic acid + H2O in the cytosol. 9,11-cycloperoxy-5-hydroperoxy... to 5,9,11-trihydroxyprosta... conversion, no gene assigned. PMID 2123555.
- 11-peroxy-(5Z,8Z,12E,14Z)-eicosatetraenoate + ascorbate + O2 -> 9,11-cycloperoxy-15-hydroperoxy-(5Z,13E)-eicosadienoate + monodehydroascorbate in the cytosol. 11-peroxy-(5Z,8Z,12E,14Z)... to 9,11-cycloperoxy-15... conversion, no gene assigned. PMID 2123555.
- 9,11,15-trihydroxyprosta-(5Z,13E)-dien-1-oate + H2O <-> 9,11-cycloperoxy-15-hydroperoxy-(5Z,13E)-eicosadienoate + 4 H+ in the cytosol. 9,11,15-trihydroxyprosta-(5Z,13E)-dien-1-oate hydrolysis, no gene assigned. PMID 2123555.
- 12-peroxy-(5Z,8Z,10E,14Z)-eicosatetraenoate + ascorbate + O2 -> 11,15-cyclo-12,14-cycloperoxy-8-hydroperoxy-(5Z,9E)-eicosadienoate + monodehydroascorbate in the cytosol. 12-peroxy-(5Z,8Z,10E,14Z)... to 11,15-cyclo-12,14-cycloperoxy... conversion, no gene assigned. PMID 2123555.
- 11,15-cyclo-12,14-cycloperoxy-8-hydroperoxy-(5Z,9E)-eicosadienoate + 4 H+ <-> 11,15-cyclo-8,12,14-trihydroxy-(5Z,9E)-eicosadienoic acid + H2O in the cytosol. 11,15-cyclo-12,14-cycloperoxy... to 11,15-cyclo-8,12,14-trihydroxy... conversion, no gene assigned. PMID 2123555.
- GSH + prostaglandin A2 <-> S-(PGA2)-glutathione in the cytosol. glutathione transferase (GSH) (EC 2.5.1.18), encoded by MGST1 or GSTO2 or GSTP1 or MGST2 or GSTZ1 or GSTT2B or GSTM1 or GSTM5 or GSTM3 or MGST3 or PTGES or GSTO1 or HPGDS or GSTM4 or GSTA4 or GSTA3 or GSTA5 or GSTK1 or GSTM2 or GSTA1 or GSTA2. PMID 9755286.
- 15-deoxy-delta-12,14-PGJ2 + H2O <-> delta-12-prostaglandin J2 in the cytosol. 15-deoxy-delta-12,14-PGJ2 hydrolysis, no gene assigned.
- 15-deoxy-prostaglandin J2 + H2O <-> delta-12-prostaglandin J2 in the cytosol. 15-deoxy-prostaglandin J2 hydrolysis, no gene assigned. PMID 11786541, 8521498, 11786541, 8521498.
- delta-12-prostaglandin J2 + GSH <-> S-(9-deoxy-delta9,12-PGD2)-glutathione in the cytosol. glutathione transferase (delta-12-prostaglandin J2) (EC 2.5.1.18), encoded by MGST1 or GSTO2 or GSTP1 or MGST2 or GSTZ1 or GSTT2B or GSTM1 or GSTM5 or GSTM3 or MGST3 or PTGES or GSTO1 or HPGDS or GSTM4 or GSTA4 or GSTA3 or GSTA5 or GSTK1 or GSTM2 or GSTA1 or GSTA2. PMID 9755286.
- H+ + NADPH + S-(9-deoxy-delta9,12-PGD2)-glutathione <-> NADP+ + S-(11-OH-9-deoxy-delta9,12-PGD2)-glutathione in the cytosol. aldo-keto reductase (S-(9-deoxy-delta9,12-PGD2)-glutathione) (EC 1.1.1.188), encoded by AKR1C3. PMID 9755286.
- 9-deoxy-delta12-PGD2 + GSH <-> S-(9-deoxy-delta12-PGD2)-glutathione in the cytosol. glutathione transferase (9-deoxy-delta12-PGD2) (EC 2.5.1.18), encoded by MGST1 or GSTO2 or GSTP1 or MGST2 or GSTZ1 or GSTT2B or GSTM1 or GSTM5 or GSTM3 or MGST3 or PTGES or GSTO1 or HPGDS or GSTM4 or GSTA4 or GSTA3 or GSTA5 or GSTK1 or GSTM2 or GSTA1 or GSTA2. PMID 9755286.
- H+ + NADPH + S-(9-deoxy-delta12-PGD2)-glutathione <-> NADP+ + S-(11-hydroxy-9-deoxy-delta12-PGD2)-glutathione in the cytosol. aldo-keto reductase (S-(9-deoxy-delta12-PGD2)-glutathione) (EC 1.1.1.188), encoded by AKR1C3. PMID 9755286.
- dihomo-gamma-linolenate + O2 -> 15-HpETrE in the cytosol. arachidonate 15-lipoxygenase (dihomo-gamma-linolenate) (EC 1.13.11.33), encoded by ALOX15 or ALOX15B.
- 15(S)-HETrE + H2O <-> 15-HpETrE + 2 H+ in the cytosol. 15(S)-HETrE hydrolysis, no gene assigned. PMID 10617998, 1329675.
- dihomo-gamma-linolenate + 2 O2 -> prostaglandin G1 in the cytosol. prostaglandin-endoperoxide synthase (dihomo-gamma-linolenate) (EC 1.14.99.1), encoded by PTGS2 or PTGS1. PMID 9115911, 9732298.
- H+ + NADPH + prostaglandin G1 -> H2O + NADP+ + prostaglandin H1 in the cytosol. prostaglandin-endoperoxide synthase (prostaglandin G1) (EC 1.14.99.1), encoded by PTGS2 or PTGS1.
- prostaglandin E1 <-> prostaglandin H1 in the cytosol. prostaglandin-E synthase (prostaglandin E1) (EC 5.3.99.3), encoded by PTGES3 or PTGES2 or PTGES. PMID 9732298, 9115911.
- dihomo-gamma-linolenate + 2 O2 -> prostaglandin G1 in the endoplasmic reticulum. prostaglandin-endoperoxide synthase (dihomo-gamma-linolenate) (EC 1.14.99.1), encoded by PTGS2 or PTGS1. PMID 9115911, 9732298.
- H+ + NADPH + prostaglandin G1 -> H2O + NADP+ + prostaglandin H1 in the endoplasmic reticulum. prostaglandin-endoperoxide synthase (prostaglandin G1) (EC 1.14.99.1), encoded by PTGS2 or PTGS1.
- H2O + prostaglandin A1 <-> prostaglandin E1 in the cytosol. scavenger receptor class F (prostaglandin A1) (EC 4.2.1.-), encoded by SCARF2. PMID 234423.
- GSH + prostaglandin A1 <-> S-(PGA1)-glutathione in the cytosol. glutathione transferase (GSH) (EC 2.5.1.18), encoded by MGST1 or GSTO2 or GSTP1 or MGST2 or GSTZ1 or GSTT2B or GSTM1 or GSTM5 or GSTM3 or MGST3 or PTGES or GSTO1 or HPGDS or GSTM4 or GSTA4 or GSTA3 or GSTA5 or GSTK1 or GSTM2 or GSTA1 or GSTA2. PMID 9755286.
- prostaglandin A1 <-> prostaglandin C1 in the cytosol. prostaglandin-A1 Delta-isomerase (prostaglandin A1) (EC 5.3.3.9), no gene assigned. PMID 234423.
- prostaglandin B1 <-> prostaglandin C1 in the cytosol. prostaglandin-A1 Delta-isomerase (prostaglandin B1) (EC 5.3.3.9), no gene assigned. PMID 234423.